A KEGG organism pathway
Organism: Streptococcus dysgalactiae subsp. equisimilis ATCC 12394 (Prokaryotes > Bacteria > Bacilli > Streptococcus)
Projected from a reference pathway through KEGG orthologs, so not all of it need apply to this organism.

[Reaction sequence 1 (genes listed for only part of it)]
(1) Malonyl-[acyl-carrier protein] => Malonyl-[acp] methyl ester. Reaction R09543. No gene is listed for this step.
(2) Malonyl-[acp] methyl ester => 3-Ketoglutaryl-[acp] methyl ester. Malonyl-[acp] methyl ester + Malonyl-[acyl-carrier protein] <=> 3-Ketoglutaryl-[acp] methyl ester + CO2 + Acyl-carrier protein (R10115, EC 2.3.1.179). Catalysed by 3-oxoacyl-[acyl-carrier-protein] synthase II: SDE12394_08980.
(3) 3-Ketoglutaryl-[acp] methyl ester => 3-Hydroxyglutaryl-[acp] methyl ester. 3-Ketoglutaryl-[acp] methyl ester + NADPH + H+ <=> 3-Hydroxyglutaryl-[acp] methyl ester + NADP+ (R10116, EC 1.1.1.100). Catalysed by 3-oxoacyl-[acyl-carrier protein] reductase: fabG (SDE12394_02325), fabG (SDE12394_08985).
(4) 3-Hydroxyglutaryl-[acp] methyl ester => Enoylglutaryl-[acp] methyl ester. 3-Hydroxyglutaryl-[acp] methyl ester <=> Enoylglutaryl-[acp] methyl ester + H2O (R10117, EC 4.2.1.59). Catalysed by 3-hydroxyacyl-[acyl-carrier-protein] dehydratase: fabZ (SDE12394_08970).
(5) Enoylglutaryl-[acp] methyl ester => Glutaryl-[acp] methyl ester. Reaction R10118. No gene is listed for this step.
(6) Glutaryl-[acp] methyl ester => 3-Ketopimeloyl-[acp] methyl ester. Glutaryl-[acp] methyl ester + Malonyl-[acyl-carrier protein] <=> 3-Ketopimeloyl-[acp] methyl ester + CO2 + Acyl-carrier protein (R10119, EC 2.3.1.179). Catalysed by 3-oxoacyl-[acyl-carrier-protein] synthase II: SDE12394_08980.
(7) 3-Ketopimeloyl-[acp] methyl ester => 3-Hydroxypimeloyl-[acp] methyl ester. 3-Ketopimeloyl-[acp] methyl ester + NADPH + H+ <=> 3-Hydroxypimeloyl-[acp] methyl ester + NADP+ (R10120, EC 1.1.1.100). Catalysed by 3-oxoacyl-[acyl-carrier protein] reductase: fabG.
(8) 3-Hydroxypimeloyl-[acp] methyl ester => Enoylpimeloyl-[acp] methyl ester. 3-Hydroxypimeloyl-[acp] methyl ester <=> Enoylpimeloyl-[acp] methyl ester + H2O (R10121, EC 4.2.1.59). Catalysed by 3-hydroxyacyl-[acyl-carrier-protein] dehydratase: fabZ.
(9) Enoylpimeloyl-[acp] methyl ester => Pimeloyl-[acyl-carrier protein] methyl ester. Reaction R10122. No gene is listed for this step.
(10) Pimeloyl-[acyl-carrier protein] methyl ester => Pimeloyl-[acyl-carrier protein]. Reaction R09725. No gene is listed for this step.

[Further reactions]
Dethiobiotin => Biotin. Dethiobiotin + Sulfur donor + 2 S-Adenosyl-L-methionine + 2 e- + 2 H+ <=> Biotin + 2 L-Methionine + 2 5'-Deoxyadenosine (R01078, EC 2.8.1.6). Catalysed by biotin synthase: SDE12394_01795.
Biotin => Biotinyl-5'-AMP. ATP + Biotin <=> Diphosphate + Biotinyl-5'-AMP (R01074, EC 6.3.4.15). Catalysed by BirA family transcriptional regulator, biotin operon repressor / biotin---[acetyl-CoA-carboxylase] ligase: SDE12394_07355.
Biotinyl-5'-AMP => Holo-[carboxylase]. Biotinyl-5'-AMP + Apo-[carboxylase] <=> AMP + Holo-[carboxylase] (R05145, EC 6.3.4.15). Catalysed by BirA family transcriptional regulator, biotin operon repressor / biotin---[acetyl-CoA-carboxylase] ligase: SDE12394_07355.

Name of this pathway: Biotin metabolism - Streptococcus dysgalactiae subsp. equisimilis ATCC 12394
KEGG pathway sdg00780
Class: Metabolism > Metabolism of cofactors and vitamins
